Saha2011- Genome-scale metabolic network of Zea mays (iRS1563) (LucianaMartins26/DielModels): Cysteine and methionine metabolism
Organism: Zea mays
64 reactions and 62 genes.
The model file names no subsystems; reactions are grouped by the subsystem or pathway that their identifiers have in BiGG, VMH, KEGG or MetaCyc, so a group may be only a fragment of its pathway.

- S-Adenosyl-L-methionine Day → CO2 Day + S-Adenosylmethioninamine Day in the cytoplasm Day. S-adenosyl-L-methionine carboxy-lyase [(5-deoxy-5-adenosyl)(3-aminopropyl)methylsulfonium-forming], encoded by LOC100382527 [GRMZM2G030628] or LOC100384174 [GRMZM2G086882].
- Putrescine Day + S-Adenosylmethioninamine Day → H+ Day + 5'-Methylthioadenosine Day + Spermidine Day in the cytoplasm Day. S-adenosylmethioninamine:putrescine 3-aminopropyltransferase, no gene assigned.
- Orthophosphate Day + Diphosphate Day + S-Adenosyl-L-methionine Day + H+ Day → H2O Day + ATP Day + L-Methionine Day in the cytoplasm Day. ATP:L-methionine S-adenosyltransferase, encoded by LOC103634608 [GRMZM2G124209] or LOC103634608 [GRMZM2G124209].
- L-Glutamate Day + 4-Methylthio-2-oxobutanoic acid Day ⇌ 2-Oxoglutarate Day + L-Methionine Day in the cytoplasm Day. 2-keto-4-methylthiobutyrate transamination, encoded by LOC732747 [GRMZM2G003853].
- 2-Oxoglutarate Day + L-Cysteine Day ⇌ L-Glutamate Day + Mercaptopyruvate Day in the cytoplasm Day. L-Cysteine:2-oxoglutarate aminotransferase, encoded by LOC100282098 [GRMZM2G027886].
- 2-Oxoglutarate Day + L-Cysteate Day ⇌ L-Glutamate Day + 3-Sulfopyruvate Day in the cytoplasm Day. L-Cysteate:2-oxoglutarate aminotransferase, encoded by LOC100383569 [GRMZM2G136283].
- DL-Glutamate Day + Mercaptopyruvate Day → 2-Oxoglutarate Day + L-Cysteine Day in the cytoplasm Day. L-Cysteine:2-oxoglutarate aminotransferase, encoded by LOC100279867 [GRMZM2G139689].
- H2O Day + L-Cysteine Day ⇌ NH3 Day + Pyruvate Day + Hydrogen sulfide Day in the cytoplasm Day. L-Cysteine hydrogen-sulfide-lyase (deaminating; pyruvate-forming), encoded by LOC100274057 [GRMZM2G178859].
- H2O Day + O-Succinyl-L-homoserine Day ⇌ NH3 Day + Succinate Day + 2-Oxobutanoate Day in the cytoplasm Day. O-Succinyl-L-homoserine succinate-lyase (deaminating; 2-oxobutanoate-forming), encoded by LOC103638134 [GRMZM2G396553] or LOC103638134 [GRMZM2G396553].
- H2O Day + NAD+ Day + 3-Sulfino-L-alanine Day ⇌ NADH Day + NH3 Day + H+ Day + 3-Sulfinylpyruvate Day in the cytoplasm Day. rxn01905, encoded by LOC100284572 [GRMZM2G146437].
- NAD+ Day + 2 L-Cysteine Day ⇌ NADH Day + H+ Day + L-Cystine Day in the cytoplasm Day. L-cysteine:NAD+ oxidoreductase; NADH:L-cystine oxidoreductase, encoded by LOC100272982 [GRMZM2G013726].
- NADH Day + H+ Day + Mercaptopyruvate Day → NAD+ Day + 3-Mercaptolactate Day in the cytoplasm Day. 3-Mercaptolactate:NAD+ oxidoreductase, encoded by NP_001150176.
- Oxygen Day + L-Cysteine Day ⇌ H+ Day + 3-Sulfino-L-alanine Day in the cytoplasm Day. L-Cysteine:oxygen oxidoreductase, encoded by LOC100273486 [GRMZM2G344476].
- Acetate Day + H+ Day + Sulfite Day + L-Homocysteine Day + Thioredoxin disulfide Day → Thiosulfate Day + Thioredoxin Day + O-Acetyl-L-homoserine Day in the cytoplasm Day. O-acetyl-L-homoserine acetate-lyase (L-homocysteine forming), encoded by LOC100285676 [GRMZM2G104070] and LOC100285676 [GRMZM2G104070] and LOC100285676 [GRMZM2G104070] and LOC100285676 [GRMZM2G104070] and LOC100285676 [GRMZM2G104070] and LOC100285676 [GRMZM2G104070].
- Hydrogen sulfide Day + O-Acetyl-L-homoserine Day ⇌ Acetate Day + L-Homocysteine Day in the cytoplasm Day. O-acetyl-L-homoserine:hydrogen sulfide S-(3-amino-3-carboxypropyl)transferase; O-acetyl-L-homoserine acetate-lyase (adding hydrogen sulfide), encoded by ACG39857.
- Acetate Day + L-Cysteine Day → Hydrogen sulfide Day + O-Acetyl-L-serine Day in the cytoplasm Day. O3-acetyl-L-serine:hydrogen-sulfide 2-amino-2-carboxyethyltransferase; O3-acetyl-L-serine acetate-lyase (adding hydrogen sulfide), encoded by LOC103630432 [GRMZM2G059285].
- S-Adenosyl-L-methionine Day + L-Homocysteine Day → S-Adenosyl-L-homocysteine Day + L-Methionine Day in the cytoplasm Day. S-Adenosyl-L-methionine:L-homocysteine S-methyltransferase, encoded by LOC542598 [GRMZM2G415359] or LOC542598 [GRMZM2G415359] or LOC542598 [GRMZM2G415359].
- H2O Day + S-Adenosyl-L-homocysteine Day → L-Homocysteine Day + Adenosine Day in the cytoplasm Day. S-Adenosyl-L-homocysteine hydrolase, encoded by LOC100282652 [GRMZM2G113191] or LOC100384578 [GRMZM2G113165] or LOC100275493 [GRMZM2G121878] or LOC100283312 [GRMZM2G145101] or LOC100275493 [GRMZM2G121878] or LOC100384165 [GRMZM2G164182] or LOC100280638 [GRMZM2G087259] or LOC100280638 [GRMZM2G087259] or LOC100282652 [GRMZM2G113191] or GRMZM2G348512.
- L-Homocysteine Day + 5-Methyltetrahydrofolate Day → L-Methionine Day + Tetrahydrofolate Day in the cytoplasm Day. 5-Methyltetrahydrofolate:L-homocysteine S-methyltransferase, encoded by GRMZM2G454425.
- Sulfide Day + O-Succinyl-L-homoserine Day ⇌ Succinate Day + L-Homocysteine Day in the cytoplasm Day. O4-succinyl-L-homoserine:hydrogen sulfide S-(3-amino-3-carboxypropyl)transferase; O-succinyl-L-homoserine succinate-lyase (adding hydrogen sulfide), no gene assigned.
- L-Homocysteine Day + 5-Methyltetrahydropteroyltri-L-glutamate Day → L-Methionine Day + Tetrahydropteroyltri-L-glutamate Day in the cytoplasm Day. 5-Methyltetrahydropteroyltri-L-glutamate:L-homocysteine S-methyltransferase, encoded by an1 [GRMZM2G081554].
- Sulfate Day + H+ Day + L-Cystine Day ⇌ L-Cysteine Day + S-Sulfo-L-cysteine Day in the cytoplasm Day. Coenzyme A:oxidized-glutathione oxidoreductase, encoded by LOC100144301 [GRMZM2G048821].
- 3 Oxygen Day + 2 1,2-Dihydroxy-5-(methylthio)pent-1-en-3-one Day ⇌ 4 Formate Day + 2 H+ Day + 3 CO Day + 2 3-(Methylthio)propionic acid Day in the cytoplasm Day. 1,2-dihydroxy-5-(methylthio)pent-1-en-3-one:oxygen oxidoreductase (formate- and CO-forming), encoded by LOC100501810 [GRMZM2G062151] or AC209987.4_FG002 [AC209987_DOT_4_FG002] or LOC103635008 [GRMZM2G075161] or LOC100194166 [GRMZM2G159353] or LOC100194166 [GRMZM2G159353] or LOC103636404 [GRMZM2G470442] or LOC103635008 [GRMZM2G075161] or LOC100384722 [GRMZM2G143235] or LOC100194166 [GRMZM2G159353] or LOC100194166 [GRMZM2G159353] or LOC100194166 [GRMZM2G159353] or LOC100194166 [GRMZM2G159353] or LOC100194166 [GRMZM2G159353] or LOC100194166 [GRMZM2G159353] or LOC100194166 [GRMZM2G159353] or LOC100194166 [GRMZM2G159353] or LOC100194166 [GRMZM2G159353] or LOC100194166 [GRMZM2G159353] or LOC100194166 [GRMZM2G159353] or LOC100194166 [GRMZM2G159353] or LOC100194166 [GRMZM2G159353] or LOC100194166 [GRMZM2G159353] or LOC100194166 [GRMZM2G159353] or LOC100193331 [GRMZM2G103773] or LOC100194166 [GRMZM2G159353] or LOC100281654 [GRMZM2G140915] or LOC100194166 [GRMZM2G159353] or LOC100194166 [GRMZM2G159353] or LOC100194166 [GRMZM2G159353] or GRMZM2G058925 or LOC100280087 [GRMZM2G015542] or LOC103635008 [GRMZM2G075161] or LOC103638801 [GRMZM2G013956] or LOC103638801 [GRMZM2G013956] or LOC103632819 [GRMZM2G431288] or GRMZM2G013357 or GRMZM2G013357 or GRMZM2G013357 or GRMZM2G013357 or GRMZM2G013357 or GRMZM2G013357 or GRMZM2G013357 or GRMZM2G013357 or GRMZM2G013357 or LOC100193602 [GRMZM2G057086] or LOC100193602 [GRMZM2G057086] or LOC100272666 [GRMZM2G012391] or LOC100126887 [GRMZM2G167986] or LOC100501739 [GRMZM2G013082] or LOC103635008 [GRMZM2G075161] or LOC103635008 [GRMZM2G075161] or LOC100194166 [GRMZM2G159353] or LOC100194166 [GRMZM2G159353] or LOC100194166 [GRMZM2G159353] or LOC100194166 [GRMZM2G159353] or GRMZM2G013357 or LOC100193331 [GRMZM2G103773] or LOC103635008 [GRMZM2G075161] or LOC100273063 [GRMZM2G070109] or GRMZM2G013357 or LOC100194166 [GRMZM2G159353] or LOC100273463 [GRMZM2G350020] or AC205536.3_FG003 [AC205536_DOT_3_FG003] or LOC100191305 [GRMZM2G004161] or LOC103646156 [GRMZM2G078373] or AC210173.4_FG005 [AC210173_DOT_4_FG005] or LOC100384722 [GRMZM2G143235] or LOC100193331 [GRMZM2G103773] or GRMZM2G012966.
- Oxygen Day + 1,2-Dihydroxy-5-(methylthio)pent-1-en-3-one Day ⇌ Formate Day + 2 H+ Day + 4-Methylthio-2-oxobutanoic acid Day in the cytoplasm Day. 1,2-dihydroxy-5-(methylthio)pent-1-en-3-one:oxygen oxidoreductase (formate-forming), no gene assigned.
- H2O Day + 5'-Methylthioadenosine Day ⇌ Adenine Day + 5-Methylthio-D-ribose Day in the cytoplasm Day. Methylthioadenosine methylthioribohydrolase, encoded by GRMZM2G042269.
- S-Adenosyl-L-methionine Day → 5'-Methylthioadenosine Day + 1-Aminocyclopropane-1-carboxylate Day in the cytoplasm Day. S-adenosyl-L-methionine methylthioadenosine-lyase (1-aminocyclopropane-1-carboxylate-forming), encoded by LOC100382527 [GRMZM2G030628] or LOC100384174 [GRMZM2G086882].
- Oxygen Day + Ascorbate Day + 1-Aminocyclopropane-1-carboxylate Day ⇌ 2 H2O Day + CO2 Day + Cyanide Day + Dehydroascorbate Day + Ethylene Day in the cytoplasm Day. 1-aminocyclopropane-1-carboxylate oxygenase (ethylene-forming), encoded by LOC100283469 [GRMZM2G181227].
- Acetyl-CoA Day + L-Serine Day → CoA Day + O-Acetyl-L-serine Day in the cytoplasm Day. acetyl-CoA:L-serine O-acetyltransferase, encoded by LOC100216845 [GRMZM2G047095].
- H2O Day + L-Cystathionine Day → NH3 Day + Pyruvate Day + L-Homocysteine Day in the cytoplasm Day. L-cystathionine L-homocysteine-lyase (deaminating; pyruvate-forming), encoded by LOC100170246 [GRMZM2G432801] or LOC542107 [GRMZM2G086845].
- Succinyl-CoA Day + L-Homoserine Day → CoA Day + O-Succinyl-L-homoserine Day in the cytoplasm Day. Succinyl-CoA:L-homoserine O-succinyltransferase, encoded by LOC100273412 [GRMZM2G180982] and GRMZM2G001314 and LOC100274355 [GRMZM2G016958] and LOC100383476 [GRMZM2G003789] and LOC100282144 [GRMZM2G394311].
- S-Adenosyl-L-methionine Day + DNA cytosine Day → S-Adenosyl-L-homocysteine Day + H+ Day + DNA 5-methylcytosine Day in the cytoplasm Day. S-Adenosyl-L-methionine:DNA (cytosine-5-)-methyltransferase, encoded by GRMZM2G076673.
- H2O Day + 2,3-Diketo-5-methylthiopentyl-1-phosphate Day ⇌ Orthophosphate Day + 1,2-Dihydroxy-5-(methylthio)pent-1-en-3-one Day in the cytoplasm Day. 5-(Methylthio)-2,3-dioxopentyl-phosphate phosphohydrolase (isomerizing), encoded by LOC100501810 [GRMZM2G062151] or AC209987.4_FG002 [AC209987_DOT_4_FG002] or LOC103635008 [GRMZM2G075161] or LOC100194166 [GRMZM2G159353] or LOC100194166 [GRMZM2G159353] or LOC103636404 [GRMZM2G470442] or LOC103635008 [GRMZM2G075161] or LOC100384722 [GRMZM2G143235] or LOC100194166 [GRMZM2G159353] or LOC100194166 [GRMZM2G159353] or LOC100194166 [GRMZM2G159353] or LOC100194166 [GRMZM2G159353] or LOC100194166 [GRMZM2G159353] or LOC100194166 [GRMZM2G159353] or LOC100194166 [GRMZM2G159353] or LOC100194166 [GRMZM2G159353] or LOC100194166 [GRMZM2G159353] or LOC100194166 [GRMZM2G159353] or LOC100194166 [GRMZM2G159353] or LOC100194166 [GRMZM2G159353] or LOC100194166 [GRMZM2G159353] or LOC100194166 [GRMZM2G159353] or LOC100194166 [GRMZM2G159353] or LOC100193331 [GRMZM2G103773] or LOC100194166 [GRMZM2G159353] or LOC100281654 [GRMZM2G140915] or LOC100194166 [GRMZM2G159353] or LOC100194166 [GRMZM2G159353] or LOC100194166 [GRMZM2G159353] or GRMZM2G058925 or LOC100280087 [GRMZM2G015542] or LOC103635008 [GRMZM2G075161] or LOC103638801 [GRMZM2G013956] or LOC103638801 [GRMZM2G013956] or LOC103632819 [GRMZM2G431288] or GRMZM2G013357 or GRMZM2G013357 or GRMZM2G013357 or GRMZM2G013357 or GRMZM2G013357 or GRMZM2G013357 or GRMZM2G013357 or GRMZM2G013357 or GRMZM2G013357 or LOC100193602 [GRMZM2G057086] or LOC100193602 [GRMZM2G057086] or LOC100272666 [GRMZM2G012391] or LOC100126887 [GRMZM2G167986] or LOC100501739 [GRMZM2G013082] or LOC103635008 [GRMZM2G075161] or LOC103635008 [GRMZM2G075161] or LOC100194166 [GRMZM2G159353] or LOC100194166 [GRMZM2G159353] or LOC100194166 [GRMZM2G159353] or LOC100194166 [GRMZM2G159353] or GRMZM2G013357 or LOC100193331 [GRMZM2G103773] or LOC103635008 [GRMZM2G075161] or LOC100273063 [GRMZM2G070109] or GRMZM2G013357 or LOC100194166 [GRMZM2G159353] or LOC100273463 [GRMZM2G350020] or AC205536.3_FG003 [AC205536_DOT_3_FG003] or LOC100191305 [GRMZM2G004161] or LOC103646156 [GRMZM2G078373] or AC210173.4_FG005 [AC210173_DOT_4_FG005] or LOC100384722 [GRMZM2G143235] or LOC100193331 [GRMZM2G103773] or GRMZM2G012966.
- S-Adenosyl-L-methionine Night → S-Adenosylmethioninamine Night + CO2 Night in the cytoplasm Night. S-adenosyl-L-methionine carboxy-lyase [(5-deoxy-5-adenosyl)(3-aminopropyl)methylsulfonium-forming], no gene assigned.
- Putrescine Night + S-Adenosylmethioninamine Night → Spermidine Night + H+ Night + 5'-Methylthioadenosine Night in the cytoplasm Night. S-adenosylmethioninamine:putrescine 3-aminopropyltransferase, no gene assigned.
- Orthophosphate Night + Diphosphate Night + S-Adenosyl-L-methionine Night + H+ Night → L-Methionine Night + H2O Night + ATP Night in the cytoplasm Night. ATP:L-methionine S-adenosyltransferase, no gene assigned.
- L-Glutamate Night + 4-Methylthio-2-oxobutanoic acid Night ⇌ 2-Oxoglutarate Night + L-Methionine Night in the cytoplasm Night. 2-keto-4-methylthiobutyrate transamination, no gene assigned.
- 2-Oxoglutarate Night + L-Cysteine Night ⇌ Mercaptopyruvate Night + L-Glutamate Night in the cytoplasm Night. L-Cysteine:2-oxoglutarate aminotransferase, no gene assigned.
- L-Cysteate Night + 2-Oxoglutarate Night ⇌ 3-Sulfopyruvate Night + L-Glutamate Night in the cytoplasm Night. L-Cysteate:2-oxoglutarate aminotransferase, no gene assigned.
- DL-Glutamate Night + Mercaptopyruvate Night → 2-Oxoglutarate Night + L-Cysteine Night in the cytoplasm Night. L-Cysteine:2-oxoglutarate aminotransferase, no gene assigned.
- L-Cysteine Night + H2O Night ⇌ Hydrogen sulfide Night + NH3 Night + Pyruvate Night in the cytoplasm Night. L-Cysteine hydrogen-sulfide-lyase (deaminating; pyruvate-forming), no gene assigned.
- O-Succinyl-L-homoserine Night + H2O Night ⇌ NH3 Night + Succinate Night + 2-Oxobutanoate Night in the cytoplasm Night. O-Succinyl-L-homoserine succinate-lyase (deaminating; 2-oxobutanoate-forming), no gene assigned.
- H2O Night + NAD+ Night + 3-Sulfino-L-alanine Night ⇌ 3-Sulfinylpyruvate Night + NADH Night + NH3 Night + H+ Night in the cytoplasm Night. rxn01905, no gene assigned.
- NAD+ Night + 2 L-Cysteine Night ⇌ L-Cystine Night + NADH Night + H+ Night in the cytoplasm Night. L-cysteine:NAD+ oxidoreductase; NADH:L-cystine oxidoreductase, no gene assigned.
- NADH Night + H+ Night + Mercaptopyruvate Night → 3-Mercaptolactate Night + NAD+ Night in the cytoplasm Night. 3-Mercaptolactate:NAD+ oxidoreductase, no gene assigned.
- Oxygen Night + L-Cysteine Night ⇌ 3-Sulfino-L-alanine Night + H+ Night in the cytoplasm Night. L-Cysteine:oxygen oxidoreductase, no gene assigned.
- Acetate Night + H+ Night + Sulfite Night + L-Homocysteine Night + Thioredoxin disulfide Night → Thiosulfate Night + Thioredoxin Night + O-Acetyl-L-homoserine Night in the cytoplasm Night. O-acetyl-L-homoserine acetate-lyase (L-homocysteine forming), no gene assigned.
- O-Acetyl-L-homoserine Night + Hydrogen sulfide Night ⇌ Acetate Night + L-Homocysteine Night in the cytoplasm Night. O-acetyl-L-homoserine:hydrogen sulfide S-(3-amino-3-carboxypropyl)transferase; O-acetyl-L-homoserine acetate-lyase (adding hydrogen sulfide), no gene assigned.
- Acetate Night + L-Cysteine Night → Hydrogen sulfide Night + O-Acetyl-L-serine Night in the cytoplasm Night. O3-acetyl-L-serine:hydrogen-sulfide 2-amino-2-carboxyethyltransferase; O3-acetyl-L-serine acetate-lyase (adding hydrogen sulfide), no gene assigned.
- S-Adenosyl-L-methionine Night + L-Homocysteine Night → S-Adenosyl-L-homocysteine Night + L-Methionine Night in the cytoplasm Night. S-Adenosyl-L-methionine:L-homocysteine S-methyltransferase, no gene assigned.
- S-Adenosyl-L-homocysteine Night + H2O Night → L-Homocysteine Night + Adenosine Night in the cytoplasm Night. S-Adenosyl-L-homocysteine hydrolase, no gene assigned.
- 5-Methyltetrahydrofolate Night + L-Homocysteine Night → L-Methionine Night + Tetrahydrofolate Night in the cytoplasm Night. 5-Methyltetrahydrofolate:L-homocysteine S-methyltransferase, no gene assigned.
- Sulfide Night + O-Succinyl-L-homoserine Night ⇌ Succinate Night + L-Homocysteine Night in the cytoplasm Night. O4-succinyl-L-homoserine:hydrogen sulfide S-(3-amino-3-carboxypropyl)transferase; O-succinyl-L-homoserine succinate-lyase (adding hydrogen sulfide), no gene assigned.
- 5-Methyltetrahydropteroyltri-L-glutamate Night + L-Homocysteine Night → Tetrahydropteroyltri-L-glutamate Night + L-Methionine Night in the cytoplasm Night. 5-Methyltetrahydropteroyltri-L-glutamate:L-homocysteine S-methyltransferase, no gene assigned.
- Sulfate Night + H+ Night + L-Cystine Night ⇌ S-Sulfo-L-cysteine Night + L-Cysteine Night in the cytoplasm Night. Coenzyme A:oxidized-glutathione oxidoreductase, no gene assigned.
- 2 1,2-Dihydroxy-5-(methylthio)pent-1-en-3-one Night + 3 Oxygen Night ⇌ 2 3-(Methylthio)propionic acid Night + 4 Formate Night + 2 H+ Night + 3 CO Night in the cytoplasm Night. 1,2-dihydroxy-5-(methylthio)pent-1-en-3-one:oxygen oxidoreductase (formate- and CO-forming), no gene assigned.
- Oxygen Night + 1,2-Dihydroxy-5-(methylthio)pent-1-en-3-one Night ⇌ 4-Methylthio-2-oxobutanoic acid Night + Formate Night + 2 H+ Night in the cytoplasm Night. 1,2-dihydroxy-5-(methylthio)pent-1-en-3-one:oxygen oxidoreductase (formate-forming), no gene assigned.
- H2O Night + 5'-Methylthioadenosine Night ⇌ 5-Methylthio-D-ribose Night + Adenine Night in the cytoplasm Night. Methylthioadenosine methylthioribohydrolase, no gene assigned.
- S-Adenosyl-L-methionine Night → 1-Aminocyclopropane-1-carboxylate Night + 5'-Methylthioadenosine Night in the cytoplasm Night. S-adenosyl-L-methionine methylthioadenosine-lyase (1-aminocyclopropane-1-carboxylate-forming), no gene assigned.
- Oxygen Night + Ascorbate Night + 1-Aminocyclopropane-1-carboxylate Night ⇌ Ethylene Night + 2 H2O Night + CO2 Night + Cyanide Night + Dehydroascorbate Night in the cytoplasm Night. 1-aminocyclopropane-1-carboxylate oxygenase (ethylene-forming), no gene assigned.
- Acetyl-CoA Night + L-Serine Night → O-Acetyl-L-serine Night + CoA Night in the cytoplasm Night. acetyl-CoA:L-serine O-acetyltransferase, no gene assigned.
- L-Cystathionine Night + H2O Night → NH3 Night + Pyruvate Night + L-Homocysteine Night in the cytoplasm Night. L-cystathionine L-homocysteine-lyase (deaminating; pyruvate-forming), no gene assigned.
- Succinyl-CoA Night + L-Homoserine Night → CoA Night + O-Succinyl-L-homoserine Night in the cytoplasm Night. Succinyl-CoA:L-homoserine O-succinyltransferase, no gene assigned.
- DNA cytosine Night + S-Adenosyl-L-methionine Night → DNA 5-methylcytosine Night + S-Adenosyl-L-homocysteine Night + H+ Night in the cytoplasm Night. S-Adenosyl-L-methionine:DNA (cytosine-5-)-methyltransferase, no gene assigned.
- 2,3-Diketo-5-methylthiopentyl-1-phosphate Night + H2O Night ⇌ Orthophosphate Night + 1,2-Dihydroxy-5-(methylthio)pent-1-en-3-one Night in the cytoplasm Night. 5-(Methylthio)-2,3-dioxopentyl-phosphate phosphohydrolase (isomerizing), no gene assigned.

Genes: LOC103634608, LOC100382527, LOC100384174, LOC100282652, LOC100384578, LOC100275493, LOC100283312, LOC100384165, LOC100280638, GRMZM2G348512, LOC100216845, LOC542598, LOC100274057, LOC100272982, LOC100273486, LOC100282098, LOC100279867, LOC103630432, GRMZM2G454425, LOC103638134, LOC100170246, LOC542107, ACG39857, GRMZM2G042269, LOC100273412, GRMZM2G001314, LOC100274355, LOC100383476, LOC100282144, LOC100285676, LOC100144301, LOC100383569, LOC100284572, NP_001150176, an1, GRMZM2G076673, LOC100283469, LOC100501810, AC209987.4_FG002, LOC103635008, LOC100194166, LOC103636404, LOC100384722, LOC100193331, LOC100281654, GRMZM2G058925, LOC100280087, LOC103638801, LOC103632819, GRMZM2G013357, LOC100193602, LOC100272666, LOC100126887, LOC100501739, LOC100273063, LOC100273463, AC205536.3_FG003, LOC100191305, LOC103646156, AC210173.4_FG005, GRMZM2G012966, LOC732747